AGORA2 Streptococcus mutans TCI 196: Citric acid cycle
Organism: Streptococcus mutans TCI 196
13 reactions and 14 genes.

1. ATP-Citrate Lyase (ACITL), EC 2.3.3.8, 4.1.3.6
   ATP + Citrate + CoA => Acetyl-CoA + ADP + Oxaloacetate + phosphate  (cytosol)
   Genes: WP_019313744.1
   Rhea 21163; KEGG R00352; MetaNetX MNXR95268

2. Oxaloacetate synthase, reversible (OAASr), EC 2.3.3.1, 2.3.3.3, 4.1.3.7
   Citrate + CoA + H+ <=> Acetyl-CoA + H2O + Oxaloacetate  (cytosol)
   Genes: K9M_RS0102975 or (K9M_RS0106135 or I6L88_RS02730 [WP_002264341.1])
   MetaNetX MNXR1298

3. Malate Dehydrogenase (MDH), EC 1.1.1.299, 1.1.1.37
   L-malate + NAD+ <=> H+ + NADH + Oxaloacetate  (cytosol)
   Genes: WP_002264762.1 or WP_002264762.1
   Rhea 21435; KEGG R00342; MetaNetX MNXR101439

4. ITP oxaloacetate carboxy lyase adding ITP phosphoenolpyruvate forming, irreversible (OAACLi)
   ITP(3-) + Oxaloacetate => CO2 + IDP(3-) + Phosphoenolpyruvate  (cytosol)
   Genes: coaC [WP_002262265.1] or K9M_RS0104805

5. phosphoenolpyruvate carboxykinase (PPCK), EC 4.1.1.49
   ATP + Oxaloacetate => ADP + CO2 + Phosphoenolpyruvate  (cytosol)
   Genes: K9M_RS0106155

6. aconitase (half-reaction A, Citrate hydro-lyase) (ACONTa), EC 4.2.1.3
   Citrate <=> cis-Aconitate + H2O  (cytosol)
   Genes: (WP_019313560.1 or K9M_RS0102970) and unknown gene
   MetaNetX MNXR443

7. aconitase (half-reaction B, Isocitrate hydro-lyase) (ACONTb), EC 4.2.1.3
   cis-Aconitate + H2O <=> Isocitrate  (cytosol)
   Genes: (WP_019313560.1 or K9M_RS0102970) and unknown gene
   MetaNetX MNXR30609

8. isocitrate dehydrogenase NAD (ICDHx), EC 1.1.1.41
   Isocitrate + NAD+ <=> 2-Oxoglutarate + CO2 + NADH  (cytosol)
   MetaNetX MNXR31728

9. isocitrate dehydrogenase (NADP) (ICDHyr), EC 1.1.1.42
   Isocitrate + NADP+ <=> 2-Oxoglutarate + CO2 + NADPH  (cytosol)

10. Citrate Lyase (CITL), EC 4.1.3.6
   Citrate => Acetate + Oxaloacetate  (cytosol)
   Genes: K9M_RS0104585 or K9M_RS0104590 or K9M_RS0104580
   Rhea 10763; KEGG R00362; MetaNetX MNXR96731

11. fumarate reductase (FRD3), EC 1.3.99.1
   2-Demethylmenaquinol 8 + Fumarate => 2-Demethylmenaquinone 8 + Succinate  (cytosol)
   MetaNetX MNXR69006

12. fumarate reductase (FRD7), EC 1.3.99.1
   Fumarate + Ubiquinol-8 => Ubiquinone-8 + Succinate  (cytosol)

13. malic enzyme (NAD) (ME1), EC 1.1.1.38
   L-malate + NAD+ => CO2 + NADH + Pyruvate  (cytosol)
   Genes: K9M_RS0100620
   MetaNetX MNXR3470

Genes: WP_019313744.1, WP_019313560.1, K9M_RS0102970, K9M_RS0104585, K9M_RS0104590, K9M_RS0104580, WP_002264762.1, K9M_RS0100620, coaC, K9M_RS0104805, K9M_RS0102975, K9M_RS0106135, I6L88_RS02730, K9M_RS0106155